Drug metabolism - cytochrome P450 in Staphylococcus pettenkoferi
Subsystem of 170573.5 (emmamglass/ProbioticsAndWomensHealth), a genome-scale metabolic model of Staphylococcus pettenkoferi. It holds 4 reactions and 5 genes.
The model file names no subsystems; reactions are grouped by the subsystem or pathway that their identifiers have in BiGG, VMH, KEGG or MetaCyc, so a group may be only a fragment of its pathway.
Identifiers like reh:H16_B0517 are KEGG genes, often of other species, which seem to stand in for this genome's matching genes.

1. 2-phenyl-1,3-propanediol monocarbamate:NAD+ oxidoreductase, EC 1.1.1.1
   2-Phenyl-1,3-propanediol monocarbamate + NAD <=> 3-Carbamoyl-2-phenylpropionaldehyde + NADH + H+  (cytosol)
   Genes: reh:H16_B0517 or reh:H16_B1699 or sca:SCA_2269

2. 4-hydroxy-5-phenyltetrahydro-1,3-oxazin-2-one:NAD+ oxidoreductase, EC 1.1.1.1
   4-Hydroxy-5-phenyltetrahydro-1,3-oxazin-2-one + NAD => 5-Phenyl-1,3-oxazinane-2,4-dione + NADH + H+  (cytosol)
   Genes: reh:H16_B0517 or reh:H16_B1699 or sca:SCA_2269

3. alcophosphamide:NAD+ oxidoreductase, EC 1.1.1.1
   Aldophosphamide + NADH + H+ <=> Alcophosphamide + NAD  (cytosol)
   Genes: reh:H16_B0517 or reh:H16_B1699 or sca:SCA_2269

4. 4-Glutathionyl Cyclophosphamide Hydrolase, EC 2.5.1.18
   GSH + Aldophosphamide <=> 4-Glutathionyl cyclophosphamide + H2O  (cytosol)
   Genes: abs:AZOBR_p1130155 or sar:SAR0971

Genes: reh:H16_B0517, reh:H16_B1699, sca:SCA_2269, abs:AZOBR_p1130155, sar:SAR0971